One subsystem of AGORA2 Streptococcus pneumoniae GA47760, a genome-scale metabolic model of Streptococcus pneumoniae GA47760, version 2.01: 3 reactions and 2 genes.

1. Dimethylallyltranstransferase, EC 2.5.1.1
   Dimethylallyl diphosphate + Isopentenyl diphosphate => Geranyl diphosphate + Diphosphate  (cytosol)
   Genes: unknown gene and CN41_RS08235 and unknown genes
   Rhea 22411; KEGG R01658; MetaNetX MNXR97512

2. Geranyltranstransferase, EC 2.5.1.10
   Geranyl diphosphate + Isopentenyl diphosphate => Farnesyl diphosphate + Diphosphate  (cytosol)
   Genes: unknown gene and CN41_RS08235 and unknown genes
   Rhea 19364; KEGG R02003; MetaNetX MNXR99634

3. Farnesyltranstransferase (Trans, Trans, Cis-Geranylgeranyl Diphosphate-Generating), EC 2.5.1.-
   Farnesyl diphosphate + Isopentenyl diphosphate => Diphosphate + trans,trans,cis-Geranylgeranyl diphosphate  (cytosol)
   Genes: CN41_RS04130
   MetaNetX MNXR99666

Genes: CN41_RS08235, CN41_RS04130

Subsystem: Cholesterol metabolism